Drug metabolism - other enzymes in Treponema pallidum subsp. pallidum
Subsystem of 161.90 (emmamglass/PATHGENN), a genome-scale metabolic model of Treponema pallidum subsp. pallidum. It holds 4 reactions and 4 genes.
The model file names no subsystems; reactions are grouped by the subsystem or pathway that their identifiers have in BiGG, VMH, KEGG or MetaCyc, so a group may be only a fragment of its pathway.
Identifiers like dau:Daud_2046 are KEGG genes, often of other species, which seem to stand in for this genome's matching genes.

- 5'-Deoxy-5-fluorocytidine + H2O + H+ <-> Doxifluridine + NH3 in the cytosol. 5'-deoxy-5-fluorocytidine aminohydrolase (EC 3.5.4.5), encoded by dau:Daud_2046.
- 5-FU + Ribose 1-phosphate -> 5-Fluorouridine + Phosphate in the cytosol. 5-fluorouridine:phosphate alpha-D-ribosyltransferase (EC 2.4.2.3), encoded by tpa:TP_1027.
- 5-Fluorouridine + ATP <-> 5-Fluorouridine monophosphate + ADP + H+ in the cytosol. ATP:5-fluorouridine 5'-phosphotransferase (EC 2.7.1.48), encoded by tpp:TPASS_0667.
- 6-Thioinosine 5'-monophosphate + H2O + NAD <-> 6-Thioxanthine 5'-monophosphate + NADH + H+ in the cytosol. 6-thioinosine 5'-monophosphate:NAD+ oxidoreductase (EC 1.1.1.205), encoded by aps:CFPG_756.